metaCyc (sthiele/pyasp): quercetin sulfate biosynthesis
Organism: an organism or community that the file does not name
6 reactions.
The model file names no subsystems; reactions are grouped by the subsystem or pathway that their identifiers have in BiGG, VMH, KEGG or MetaCyc, so a group may be only a fragment of its pathway.

reaction | equation | compartment | EC | gene rule | PMID
3'-phosphoadenylyl-sulfate:quercetin-3,3'-bissulfate | quercetin-3,4'-bissulfate: C15H7O13S2 + phosphoadenosine-5'-phosphosulfate: C10H11N5O13P2S <-> adenosine 3',5'-bisphosphate: C10H11N5O10P2 + quercetin 3, 7, 4'-trisulphate: C15H7O16S3 | CCO-CYTOSOL | - | - | -
RXN-10131 | quercetin 3, 7, 4'-trisulphate: C15H7O16S3 + phosphoadenosine-5'-phosphosulfate: C10H11N5O13P2S <-> adenosine 3',5'-bisphosphate: C10H11N5O10P2 + H+: H + quercetin 3, 7, 3', 4'-tetrasulphate: C15H6O19S4 | CCO-CYTOSOL | - | - | -
RXN-10132 | quercetin 3,3',7-trissulfate: C15H7O16S3 + phosphoadenosine-5'-phosphosulfate: C10H11N5O13P2S <-> adenosine 3',5'-bisphosphate: C10H11N5O10P2 + H+: H + quercetin 3, 7, 3', 4'-tetrasulphate: C15H6O19S4 | CCO-CYTOSOL | - | - | -
RXN-10138 | isorhamnetin: C16H11O7 + phosphoadenosine-5'-phosphosulfate: C10H11N5O13P2S <-> adenosine 3',5'-bisphosphate: C10H11N5O10P2 + H+: H + isorhamnetin 3-sulphate: C16H10O10S | CCO-CYTOSOL | - | - | -
RXN-10244 | isorhamnetin 3-sulphate: C16H10O10S + phosphoadenosine-5'-phosphosulfate: C10H11N5O13P2S <-> H+: H + adenosine 3',5'-bisphosphate: C10H11N5O10P2 + isorhamnetin 3, 4'-bisulphate: C16H9O13S2 | CCO-CYTOSOL | - | - | -
3'-Phosphoadenylylsulfate:quercetin 3-sulfotransferase | a quercetin: C15H10O7 + phosphoadenosine-5'-phosphosulfate: C10H11N5O13P2S <-> adenosine 3',5'-bisphosphate: C10H11N5O10P2 + quercetin 3-sulfate: C15H8O10S | CCO-CYTOSOL | - | - | -